Pelethenecus_faecipullorum_corn_gapFilled_adapted (ParkinsonLab/Chicken_microbiome): ISOBILE-BIOSYN
Organism: an organism or community that the file does not name
4 reactions and 4 genes.

1. 3alpha-Hydroxy-5beta-cholanate:NAD+ oxidoreductase, EC 1.1.1.52
   NAD + Lithocholate <-> H+ + NADH + 3-Oxo-5beta-cholanate  (cytosol)
   Genes: k141_101_41214_42764

2. 3beta-hydroxycholanate 3-dehydrogenase (NAD+) forming isoLCA, EC 1.1.1.391
   NAD + Isolithocholate <-> H+ + NADH + 3-Oxo-5beta-cholanate  (cytosol)
   Genes: k141_121_14562_15362 or k141_123_15104_14283 or k141_77_45376_44600

3. 3beta-hydroxycholanate 3-dehydrogenase (NAD+) forming isoDCA, EC 1.1.1.391
   NAD + 3beta,12alpha-dihydroxy-5beta-cholan-24-oate <-> H+ + NADH + (5beta,12alpha)-12-hydroxy-3-oxocholan-24-oate  (cytosol)
   Genes: k141_121_14562_15362 or k141_123_15104_14283 or k141_77_45376_44600

4. 3alpha-hydroxycholanate dehydrogenase (NAD+) utilizing DCA, EC 1.1.1.52
   NAD + Deoxycholate <-> H+ + NADH + (5beta,12alpha)-12-hydroxy-3-oxocholan-24-oate  (cytosol)
   Genes: k141_101_41214_42764